D-Alanine metabolism in Enterococcus faecalis R712
Subsystem of 699186.6 (emmamglass/PATHGENN), a genome-scale metabolic model of Enterococcus faecalis R712. It holds 3 reactions and 6 genes.
The model file names no subsystems; reactions are grouped by the subsystem or pathway that their identifiers have in BiGG, VMH, KEGG or MetaCyc, so a group may be only a fragment of its pathway.
The model names genes by KEGG entries, such as rrs:RoseRS_2559. These are probably homologs, not this organism's own genes.

1. ALAR (rxn38030_c), EC 5.1.1.1
   L-Alanine ⇌ D-Alanine  (cytosol)
   Genes: rrs:RoseRS_2559 or efa:EF0849

2. ALAALAr (rxn38070_c), EC 6.3.2.4
   ATP + 2 D-Alanine → Ala-Ala + ADP + Phosphate + H+  (cytosol)
   Genes: emt:CPZ25_010890 or efl:EF62_1216

3. D-Alanine:poly(ribitol phosphate) ligase (AMP-forming) (rxn06227_c), EC 6.1.1.13
   (Ribitol phosphate)n + ATP + D-Alanine ⇌ O-D-Alanyl-poly(ribitol phosphate) + PPi + AMP + H+  (cytosol)
   Genes: efi:OG1RF_12112 or efa:EF2747

Genes: rrs:RoseRS_2559, efa:EF0849, emt:CPZ25_010890, efl:EF62_1216, efi:OG1RF_12112, efa:EF2747